Exchange and demand reactions in Rickettsia prowazekii str. Madrid E
Subsystem of Rickettsia prowazekii str. Madrid E SEED model (ModelSEED/ProjectNotebooks), a genome-scale metabolic model of Rickettsia prowazekii str. Madrid E. It holds 38 reactions.

Boundary reactions, extracellular, both ways: Guanosine; Mg; BIOT; Riboflavin; L-Histidine; Urea; Na+; H+; Zn2+; L-Isoleucine; L-Cysteine; CoA; Co2+; L-Leucine; L-Phenylalanine; Ca2+; Nicotinamide ribonucleotide; H2O; O2; Cu2+; L-Arginine; CO2; Sulfate; K+; Cytidine; L-Glutamate; Glycerol-3-phosphate; 4-Hydroxybenzoate; L-Valine; Cl-; Adenosine; L-Tryptophan; fe3; Fe2+; Folate; Mn2+; Gly-Met.
Boundary reactions, cytosol, both ways: Biomass.